One subsystem of Path2Models BMID000000140238, a genome-scale metabolic model of Edwardsiella ictaluri (strain 93-146): 2 reactions and 3 genes.
The model assigns no subsystems; reactions are grouped by the KEGG pathway of their KEGG reaction, so a group may be only a fragment of its pathway. Arrows are two-way because the pipeline did not curate directions.

- arachidonate + 1-acylglycerophosphocholine ⇌ a 1,2-diacyl-sn-glycero-3-phosphocholine + H2O in the intracellular. Phosphatidylcholine 2-acylhydrolase (EC 3.1.1.4), encoded by NT01EI_0121.
- H(+) + an L-amino acid + leukotriene C4 ⇌ 5-L-glutamyl amino acid + leukotriene D4 in the intracellular. (5-Glutamyl)-peptide:amino-acid 5-glutamyltransferase (EC 2.3.2.2), encoded by NT01EI_2832 or MetaCyc_GCMY_2808_MONOMER.

Genes: NT01EI_0121, NT01EI_2832, MetaCyc_GCMY_2808_MONOMER

Subsystem: Arachidonic acid metabolism